One subsystem of EMBL GEMs Rhodopseudomonas palustris BisB18, a genome-scale metabolic model of Rhodopseudomonas palustris BisB18: 13 reactions and 20 genes.
The model file names no subsystems; reactions are grouped by the subsystem or pathway that their identifiers have in BiGG, VMH, KEGG or MetaCyc, so a group may be only a fragment of its pathway.

- L-Aspartate + ATP ⇌ 4-Phospho-L-aspartate + ADP in the cytosol. Aspartate kinase (EC 2.7.2.4), encoded by WP_011470997.1.
- L-Aspartate 4-semialdehyde + NADP+ + Phosphate ⇌ 4-Phospho-L-aspartate + H+ + NADPH in the cytosol. Aspartate-semialdehyde dehydrogenase (EC 1.2.1.11), encoded by WP_011470720.1.
- L-Allo-threonine + NADP+ ⇌ L-2-Amino-3-oxobutanoate + H+ + NADPH in the cytosol. L-allo-threonine dehydrogenase (EC 1.1.1.381), encoded by WP_011470542.1.
- L-Homoserine + NADP+ ⇌ L-Aspartate 4-semialdehyde + H+ + NADPH in the cytosol. Homoserine dehydrogenase (NADPH) (EC 1.1.1.3), encoded by WP_011473260.1.
- L-Aspartate 4-semialdehyde + Pyruvate → 2,3-Dihydrodipicolinate + H+ + 2 H2O in the cytosol. Dihydrodipicolinate synthase, encoded by WP_011471628.1 or WP_011474786.1 or WP_041801790.1.
- 2,3-Dihydrodipicolinate + H+ + NADPH → NADP+ + 2,3,4,5-Tetrahydrodipicolinate in the cytosol. Dihydrodipicolinate reductase (NADPH) (EC 1.3.1.26), encoded by WP_011470818.1.
- H2O + Succinyl-CoA + 2,3,4,5-Tetrahydrodipicolinate → CoA + N-Succinyl-2-L-amino-6-oxoheptanedioate in the cytosol. Tetrahydrodipicolinate succinylase (EC 2.3.1.117), encoded by WP_011471290.1.
- 2-Oxoglutarate + N-Succinyl-LL-2,6-diaminoheptanedioate ⇌ L-Glutamate + N-Succinyl-2-L-amino-6-oxoheptanedioate in the cytosol. Succinyldiaminopimelate transaminase (EC 2.6.1.17), encoded by WP_011472557.1 or WP_011475314.1 or WP_041802289.1 or WP_049766085.1.
- ATP + L-Homoserine → ADP + H+ + O-Phospho-L-homoserine in the cytosol. Homoserine kinase (EC 2.7.1.39), encoded by WP_011474484.1.
- H2O + O-Phospho-L-homoserine → Phosphate + L-Threonine in the cytosol. Threonine synthase (EC 4.2.3.1), encoded by WP_011475194.1.
- H2O + N-Succinyl-LL-2,6-diaminoheptanedioate → LL-2,6-Diaminoheptanedioate + Succinate in the cytosol. Succinyl-diaminopimelate desuccinylase (EC 3.5.1.18), encoded by WP_011471288.1 or WP_011471666.1 or WP_011472802.1.
- LL-2,6-Diaminoheptanedioate ⇌ Meso-2,6-Diaminoheptanedioate in the cytosol. Diaminopimelate epimerase (EC 5.1.1.7), encoded by WP_011470698.1.
- Meso-2,6-Diaminoheptanedioate + H+ → CO2 + L-Lysine in the cytosol. Diaminopimelate decarboxylase (EC 4.1.1.20), encoded by WP_011475271.1.

Subsystem: Threonine and Lysine Metabolism